1358.1413 (emmamglass/ProbioticsAndWomensHealth): Starch and sucrose metabolism
Organism: Lactococcus lactis
15 reactions and 22 genes.
The model file names no subsystems; reactions are grouped by the subsystem or pathway that their identifiers have in BiGG, VMH, KEGG or MetaCyc, so a group may be only a fragment of its pathway.
Gene identifiers with a prefix, such as tni:TVNIR_1094, appear to be sequence matches in KEGG and can belong to other species.

1. Alpha,Alpha-Trehalase (Vacuolar), EC 3.2.1.28
   TRHL + H2O ⇌ 2 D-Glucose  (cytosol)
   Genes: tni:TVNIR_1094

2. D-Glucoside glucohydrolase, EC 3.2.1.21
   D-Glucoside + H2O ⇌ ROH + D-Glucose  (cytosol)
   Genes: lpk:LACPI_0678

3. beta-D-Glucose 1-phosphate 1,6-phosphomutase, EC 5.4.2.6
   beta-D-Glucose 1-phosphate ⇌ beta-D-Glucose 6-phosphate  (cytosol)
   Genes: llk:LLKF_0482 or ste:STER_0426

4. Cellobiose Glucohydrolase, EC 3.2.1.21
   CELB + H2O ⇌ 2 beta-D-Glucose  (cytosol)
   Genes: lpk:LACPI_0678

5. Isomaltose 6-alpha-D-glucanohydrolase, EC 3.2.1.10
   Brachiose + H2O ⇌ beta-D-Glucose + ALPHA-D-GLUCOSE  (cytosol)
   Genes: tur:AT726_07565 or vvy:VVA0760

6. R06088, EC 3.2.1.20, 3.2.1.26, 3.2.1.48
   H2O + Sucrose ⇌ FRUCTOSE + ALPHA-D-GLUCOSE  (cytosol)
   Genes: vte:BHY08_02235 or lld:P620_09445

7. maltose glucohydrolase, EC 3.2.1.20
   H2O + Maltose ⇌ 2 ALPHA-D-GLUCOSE  (cytosol)
   Genes: lld:P620_09445

8. Maltose:phosphate 1-beta-D-glucosyltransferase, EC 2.4.1.8
   beta-D-Glucose 1-phosphate + ALPHA-D-GLUCOSE → Phosphate + Maltose  (cytosol)
   Genes: llj:LG36_1627

9. Protein-N(pai)-phosphohistidine:sugar N(pai)-phosphotransferase, EC 2.7.1.69
   Maltose + Protein N-pros-phosphohistidine ⇌ maltose-6-phosphate + Protein histidine  (cytosol)
   Genes: lls:lilo_0392

10. R06212, EC 2.7.1.69
   Sucrose + Protein N-pros-phosphohistidine ⇌ 6-Phosphosucrose + Protein histidine  (cytosol)
   Genes: cac:CA_C0423 or rus:RBI_I00666 or lls:lilo_1033 or gmc:GY4MC1_3774

11. Beta-Fructofuranosidase, EC 3.2.1.26
   H2O + 6-Phosphosucrose ⇌ D-glucose-6-phosphate + D-Fructose  (cytosol)
   Genes: vte:BHY08_02235

12. rxn11965, EC 2.7.1.69
   TRHL + Protein N-pros-phosphohistidine ⇌ Trehalose 6-phosphate + Protein histidine  (cytosol)
   Genes: lls:lilo_0392

13. Hexokinase, EC 2.7.1.1, 2.7.1.4
   ATP + FRUCTOSE ⇌ ADP + H+ + 6-O-phosphonato-beta-D-fructofuranose  (cytosol)
   Genes: efau:EFAU085_p2060 or lla:L117718

14. 1,4-alpha-D-Glucan:orthophosphate alpha-D-glucosyltransferase, EC 2.4.1.1
   Amylose + Glucose-1-phosphate ⇌ Starch + Phosphate  (cytosol)
   Genes: theu:HPC62_18380 or lla:L102412 or llj:LG36_0680 or llt:CVCAS_0654

15. Adenosine Diphosphate Glucose Pyrophosphorylase, EC 2.7.7.27
   ATP + Glucose-1-phosphate → ADPglucose + PPi  (cytosol)
   Genes: llk:LLKF_0715 or llt:CVCAS_0652

Genes: tni:TVNIR_1094, llk:LLKF_0482, ste:STER_0426, lpk:LACPI_0678, cac:CA_C0423, rus:RBI_I00666, lls:lilo_1033, gmc:GY4MC1_3774, theu:HPC62_18380, lla:L102412, llj:LG36_0680, llt:CVCAS_0654, vte:BHY08_02235, lld:P620_09445, lls:lilo_0392, tur:AT726_07565, vvy:VVA0760, llk:LLKF_0715, llt:CVCAS_0652, llj:LG36_1627, efau:EFAU085_p2060, lla:L117718